# Purine metabolism - Salmonella enterica subsp. enterica serovar Typhimurium D23580
KEGG pathway sev00230
Organism: Salmonella enterica subsp. enterica serovar Typhimurium D23580 (Prokaryotes > Bacteria > Enterobacteria > Salmonella)
Derived from the reference map by orthology, which does not show that the pathway is active here.
Only part of this genome's gene assignments is listed here.
Class: Metabolism > Nucleotide metabolism

De novo purine biosynthesis, PRPP + glutamine => IMP (module M00048, complete in this genome):
1. 5-Phospho-alpha-D-ribose 1-diphosphate + L-Glutamine => 5-Phosphoribosylamine. 5-Phosphoribosylamine + Diphosphate + L-Glutamate <=> L-Glutamine + 5-Phospho-alpha-D-ribose 1-diphosphate + H2O (R01072, EC 2.4.2.14). Catalysed by amidophosphoribosyltransferase: STMMW_23841.
2. 5-Phosphoribosylamine => 5'-Phosphoribosylglycinamide. ATP + 5-Phosphoribosylamine + Glycine <=> ADP + Orthophosphate + 5'-Phosphoribosylglycinamide (R04144, EC 6.3.4.13). Catalysed by phosphoribosylamine---glycine ligase: STMMW_41281.
3. 5'-Phosphoribosylglycinamide => 5'-Phosphoribosyl-N-formylglycinamide. 10-Formyltetrahydrofolate + 5'-Phosphoribosylglycinamide <=> Tetrahydrofolate + 5'-Phosphoribosyl-N-formylglycinamide (R04325, EC 2.1.2.2). Catalysed by phosphoribosylglycinamide formyltransferase 1: STMMW_25171. Alternatively: Formate + ATP + 5'-Phosphoribosylglycinamide <=> ADP + Orthophosphate + 5'-Phosphoribosyl-N-formylglycinamide (R06974, EC 6.3.1.21). Catalysed by phosphoribosylglycinamide formyltransferase 2: STMMW_18641.
4. 5'-Phosphoribosyl-N-formylglycinamide => 2-(Formamido)-N1-(5'-phosphoribosyl)acetamidine. ATP + 5'-Phosphoribosyl-N-formylglycinamide + L-Glutamine + H2O <=> ADP + Orthophosphate + 2-(Formamido)-N1-(5'-phosphoribosyl)acetamidine + L-Glutamate (R04463, EC 6.3.5.3). Catalysed by phosphoribosylformylglycinamidine synthase: STMMW_25821.
5. 2-(Formamido)-N1-(5'-phosphoribosyl)acetamidine => Aminoimidazole ribotide. ATP + 2-(Formamido)-N1-(5'-phosphoribosyl)acetamidine <=> ADP + Orthophosphate + Aminoimidazole ribotide (R04208, EC 6.3.3.1). Catalysed by phosphoribosylformylglycinamidine cyclo-ligase: STMMW_25161.
6. Aminoimidazole ribotide => 5-Carboxyamino-1-(5-phospho-D-ribosyl)imidazole. ATP + Aminoimidazole ribotide + HCO3- <=> ADP + Orthophosphate + 5-Carboxyamino-1-(5-phospho-D-ribosyl)imidazole (R07404, EC 6.3.4.18). Catalysed by 5-(carboxyamino)imidazole ribonucleotide synthase: STMMW_06011.
7. 5-Carboxyamino-1-(5-phospho-D-ribosyl)imidazole <=> 1-(5-Phospho-D-ribosyl)-5-amino-4-imidazolecarboxylate (R07405, EC 5.4.99.18). Catalysed by 5-(carboxyamino)imidazole ribonucleotide mutase: STMMW_06021.
8. 1-(5-Phospho-D-ribosyl)-5-amino-4-imidazolecarboxylate <=> 1-(5'-Phosphoribosyl)-5-amino-4-(N-succinocarboxamide)-imidazole. ATP + 1-(5-Phospho-D-ribosyl)-5-amino-4-imidazolecarboxylate + L-Aspartate <=> ADP + Orthophosphate + 1-(5'-Phosphoribosyl)-5-amino-4-(N-succinocarboxamide)-imidazole (R04591, EC 6.3.2.6). Catalysed by phosphoribosylaminoimidazole-succinocarboxamide synthase: STMMW_25051.
9. 1-(5'-Phosphoribosyl)-5-amino-4-(N-succinocarboxamide)-imidazole <=> 1-(5'-Phosphoribosyl)-5-amino-4-imidazolecarboxamide. 1-(5'-Phosphoribosyl)-5-amino-4-(N-succinocarboxamide)-imidazole <=> Fumarate + 1-(5'-Phosphoribosyl)-5-amino-4-imidazolecarboxamide (R04559, EC 4.3.2.2). Catalysed by adenylosuccinate lyase: STMMW_12421.
10. 1-(5'-Phosphoribosyl)-5-amino-4-imidazolecarboxamide => 1-(5'-Phosphoribosyl)-5-formamido-4-imidazolecarboxamide. 10-Formyltetrahydrofolate + 1-(5'-Phosphoribosyl)-5-amino-4-imidazolecarboxamide <=> Tetrahydrofolate + 1-(5'-Phosphoribosyl)-5-formamido-4-imidazolecarboxamide (R04560, EC 2.1.2.3). Catalysed by phosphoribosylaminoimidazolecarboxamide formyltransferase / IMP cyclohydrolase: STMMW_41291.
11. 1-(5'-Phosphoribosyl)-5-formamido-4-imidazolecarboxamide <=> IMP. IMP + H2O <=> 1-(5'-Phosphoribosyl)-5-formamido-4-imidazolecarboxamide (R01127, EC 3.5.4.10). Catalysed by phosphoribosylaminoimidazolecarboxamide formyltransferase / IMP cyclohydrolase: STMMW_41291.

Guanine ribonucleotide biosynthesis, IMP => GDP,GTP (module M00050, complete in this genome):
1. IMP => Xanthosine 5'-phosphate. IMP + NAD+ + H2O <=> Xanthosine 5'-phosphate + NADH + H+ (R01130, EC 1.1.1.205). Catalysed by IMP dehydrogenase: STMMW_25281.
2. Xanthosine 5'-phosphate => GMP. ATP + Xanthosine 5'-phosphate + Ammonia <=> AMP + Diphosphate + GMP (R01230, EC 6.3.5.2). Catalysed by GMP synthase (glutamine-hydrolysing): STMMW_24561, STMMW_25271. Alternatively: ATP + Xanthosine 5'-phosphate + L-Glutamine + H2O <=> AMP + Diphosphate + GMP + L-Glutamate (R01231, EC 6.3.5.2). Catalysed by GMP synthase (glutamine-hydrolysing): STMMW_24561, STMMW_25271.
3. GMP <=> GDP. ATP + GMP <=> ADP + GDP (R00332, EC 2.7.4.8). Catalysed by guanylate kinase: STMMW_37291.
4. GDP <=> GTP. ATP + GDP <=> ADP + GTP (R00330, EC 2.7.4.6). Catalysed by nucleoside-diphosphate kinase: STMMW_25431.

Adenine ribonucleotide biosynthesis, IMP => ADP,ATP (module M00049, complete in this genome):
1. IMP => N6-(1,2-Dicarboxyethyl)-AMP. GTP + IMP + L-Aspartate <=> GDP + Orthophosphate + N6-(1,2-Dicarboxyethyl)-AMP (R01135, EC 6.3.4.4). Catalysed by adenylosuccinate synthase: STMMW_43101.
2. N6-(1,2-Dicarboxyethyl)-AMP => AMP. N6-(1,2-Dicarboxyethyl)-AMP <=> Fumarate + AMP (R01083, EC 4.3.2.2). Catalysed by adenylosuccinate lyase: STMMW_12421.
3. AMP <=> ADP. ATP + AMP <=> 2 ADP (R00127, EC 2.7.4.3). Catalysed by adenylate kinase: STMMW_05581.
4. ADP <=> ATP. ATP + NDP <=> ADP + Nucleoside triphosphate (R00331, EC 2.7.4.6). Catalysed by nucleoside-diphosphate kinase: STMMW_25431.

Deoxyribonucleotide biosynthesis, ADP/GDP/CDP/UDP => dATP/dGTP/dCTP/dUTP (module M00053, complete in this genome):
1. ADP => dADP. dADP + Thioredoxin disulfide + H2O <=> Thioredoxin + ADP (R02017, EC 1.17.4.1). Catalysed by ribonucleoside-diphosphate reductase alpha chain: STMMW_23011, STMMW_27741; ribonucleoside-diphosphate reductase beta chain: STMMW_23021, STMMW_27751.
2. dADP <=> dATP. ATP + dADP <=> ADP + dATP (R01137, EC 2.7.4.6). Catalysed by nucleoside-diphosphate kinase: STMMW_25431.
3. New starting compound: GDP => dGDP. dGDP + Thioredoxin disulfide + H2O <=> GDP + Thioredoxin (R02019, EC 1.17.4.1). Catalysed by ribonucleoside-diphosphate reductase alpha chain: STMMW_23011, STMMW_27741; ribonucleoside-diphosphate reductase beta chain: STMMW_23021, STMMW_27751.
4. dGDP <=> dGTP. ATP + dGDP <=> ADP + dGTP (R01857, EC 2.7.4.6). Catalysed by nucleoside-diphosphate kinase: STMMW_25431.
5. New starting compound: CDP => dCDP. dCDP + Thioredoxin disulfide + H2O <=> Thioredoxin + CDP (R02024, EC 1.17.4.1). Catalysed by ribonucleoside-diphosphate reductase alpha chain: STMMW_23011, STMMW_27741; ribonucleoside-diphosphate reductase beta chain: STMMW_23021, STMMW_27751.
6. dCDP => dCTP. ATP + dCDP <=> ADP + dCTP (R02326, EC 2.7.4.6). Catalysed by nucleoside-diphosphate kinase: STMMW_25431.
7. New starting compound: UDP => dUDP. dUDP + Thioredoxin disulfide + H2O <=> Thioredoxin + UDP (R02018, EC 1.17.4.1). Catalysed by ribonucleoside-diphosphate reductase alpha chain: STMMW_23011, STMMW_27741; ribonucleoside-diphosphate reductase beta chain: STMMW_23021, STMMW_27751.
8. dUDP => dUTP. ATP + dUDP <=> ADP + dUTP (R02331, EC 2.7.4.6). Catalysed by nucleoside-diphosphate kinase: STMMW_25431.

Adenine ribonucleotide degradation, AMP => Urate (module M00958, partly present):
1. AMP => IMP. Reaction R00181.
2. IMP => Inosine. IMP + H2O <=> Inosine + Orthophosphate (R01126, EC 3.1.3.5, 3.1.3.-). Catalysed by 5'-nucleotidase: STMMW_07391; 5'/3'-nucleotidase: STMMW_28901; 5'-nucleotidase / UDP-sugar diphosphatase: STMMW_05641; GMP/IMP 5'-nucleotidase: STMMW_34861.
3. From the substrate of step 1: AMP => Adenosine. AMP + H2O <=> Adenosine + Orthophosphate (R00183, EC 3.1.3.5). Catalysed by 5'-nucleotidase: STMMW_07391; 5'/3'-nucleotidase: STMMW_28901; 5'-nucleotidase / UDP-sugar diphosphatase: STMMW_05641.
4. Adenosine => Inosine. Adenosine + H2O <=> Inosine + Ammonia (R01560, EC 3.5.4.4). Catalysed by adenosine deaminase: STMMW_14661; purine-nucleoside/S-methyl-5'-thioadenosine phosphorylase / adenosine deaminase: STMMW_26771.
5. Inosine <=> Hypoxanthine. Inosine + Orthophosphate <=> Hypoxanthine + alpha-D-Ribose 1-phosphate (R01863, EC 2.4.2.1). Catalysed by purine-nucleoside phosphorylase: STMMW_24411; purine-nucleoside phosphorylase: STMMW_45121; purine-nucleoside/S-methyl-5'-thioadenosine phosphorylase / adenosine deaminase: STMMW_26771; purine/pyrimidine-nucleoside phosphorylase: STMMW_04611.
6. Hypoxanthine => Xanthine. Reaction R01768 or R01769.
7. Xanthine => Urate. Reaction R02103 or R02107.

Guanine ribonucleotide degradation, GMP => Urate (module M00959, partly present):
1. GMP => Guanosine. GMP + H2O <=> Guanosine + Orthophosphate (R01227, EC 3.1.3.5, 3.1.3.-). Catalysed by 5'-nucleotidase: STMMW_07391; 5'/3'-nucleotidase: STMMW_28901; 5'-nucleotidase / UDP-sugar diphosphatase: STMMW_05641; GMP/IMP 5'-nucleotidase: STMMW_34861.
2. Guanosine <=> Guanine. Guanosine + Orthophosphate <=> Guanine + alpha-D-Ribose 1-phosphate (R02147, EC 2.4.2.1). Catalysed by purine-nucleoside phosphorylase: STMMW_24411; purine-nucleoside phosphorylase: STMMW_45121; purine-nucleoside/S-methyl-5'-thioadenosine phosphorylase / adenosine deaminase: STMMW_26771; purine/pyrimidine-nucleoside phosphorylase: STMMW_04611.
3. Guanine => Xanthine. Reaction R01676.
4. Xanthine => Urate. Reaction R02103 or R02107.

Further reactions:
- 5-Hydroxyisourate => 5-Hydroxy-2-oxo-4-ureido-2,5-dihydro-1H-imidazole-5-carboxylate. 5-Hydroxyisourate + H2O <=> 5-Hydroxy-2-oxo-4-ureido-2,5-dihydro-1H-imidazole-5-carboxylate (R06601, EC 3.5.2.17). Catalysed by 5-hydroxyisourate hydrolase: STMMW_11071.
- D-Ribose 5-phosphate => 5-Phospho-alpha-D-ribose 1-diphosphate. ATP + D-Ribose 5-phosphate <=> AMP + 5-Phospho-alpha-D-ribose 1-diphosphate (R01049, EC 2.7.6.1). Catalysed by ribose-phosphate pyrophosphokinase: STMMW_17721.
- 1-(5'-Phosphoribosyl)-5-amino-4-imidazolecarboxamide <=> 5-Amino-4-imidazolecarboxyamide. 1-(5'-Phosphoribosyl)-5-amino-4-imidazolecarboxamide + Diphosphate <=> 5-Amino-4-imidazolecarboxyamide + 5-Phospho-alpha-D-ribose 1-diphosphate (R04378, EC 2.4.2.7). Catalysed by adenine phosphoribosyltransferase: STMMW_05531.
- AMP => Adenine. AMP + H2O <=> Adenine + D-Ribose 5-phosphate (R00182, EC 3.2.2.4). Catalysed by AMP nucleosidase: STMMW_20411; pyrimidine/purine-5'-nucleotide nucleosidase: STMMW_29321.
- Hypoxanthine => IMP. IMP + Diphosphate <=> Hypoxanthine + 5-Phospho-alpha-D-ribose 1-diphosphate (R01132, EC 2.4.2.8). Catalysed by hypoxanthine phosphoribosyltransferase: STMMW_01761.
- Adenine <=> Deoxyadenosine. Deoxyadenosine + Orthophosphate <=> Adenine + 2-Deoxy-D-ribose 1-phosphate (R02557, EC 2.4.2.1). Catalysed by purine-nucleoside phosphorylase: STMMW_24411; purine-nucleoside phosphorylase: STMMW_45121.
- dAMP <=> dADP. ATP + dAMP <=> ADP + dADP (R01547, EC 2.7.4.3). Catalysed by adenylate kinase: STMMW_05581.
- dAMP <=> Deoxyadenosine. dAMP + H2O <=> Deoxyadenosine + Orthophosphate (R02088, EC 3.1.3.5, 3.1.3.89). Catalysed by 5'-nucleotidase: STMMW_07391; 5'/3'-nucleotidase: STMMW_28901; 5'-nucleotidase: STMMW_20271; 5'-deoxynucleotidase: STMMW_23541; 5'-nucleotidase / UDP-sugar diphosphatase: STMMW_05641.
- Deoxyadenosine => Deoxyinosine. Deoxyadenosine + H2O <=> Deoxyinosine + Ammonia (R02556, EC 3.5.4.4). Catalysed by adenosine deaminase: STMMW_14661.
- Deoxyinosine <=> Hypoxanthine. Deoxyinosine + Orthophosphate <=> Hypoxanthine + 2-Deoxy-D-ribose 1-phosphate (R02748, EC 2.4.2.1). Catalysed by purine-nucleoside phosphorylase: STMMW_24411; purine-nucleoside phosphorylase: STMMW_45121.
- AMP <=> Adenine. AMP + Diphosphate <=> Adenine + 5-Phospho-alpha-D-ribose 1-diphosphate (R00190, EC 2.4.2.7). Catalysed by adenine phosphoribosyltransferase: STMMW_05531.
- Inosine <=> IMP. ATP + Inosine <=> ADP + IMP (R01131, EC 2.7.1.73). Catalysed by inosine kinase: STMMW_05611.
- Adenosine <=> Adenine. Adenosine + Orthophosphate <=> Adenine + alpha-D-Ribose 1-phosphate (R01561, EC 2.4.2.1). Catalysed by purine-nucleoside phosphorylase: STMMW_24411; purine-nucleoside phosphorylase: STMMW_45121; purine-nucleoside/S-methyl-5'-thioadenosine phosphorylase / adenosine deaminase: STMMW_26771; purine/pyrimidine-nucleoside phosphorylase: STMMW_04611.
- Xanthine => Xanthosine 5'-phosphate. Xanthosine 5'-phosphate + Diphosphate <=> Xanthine + 5-Phospho-alpha-D-ribose 1-diphosphate (R02142, EC 2.4.2.22, 2.4.2.8). Catalysed by hypoxanthine phosphoribosyltransferase: STMMW_01761; xanthine phosphoribosyltransferase: STMMW_03281.
- Xanthosine 5'-phosphate => Xanthosine. Xanthosine 5'-phosphate + H2O <=> Xanthosine + Orthophosphate (R02719, EC 3.1.3.5). Catalysed by 5'-nucleotidase: STMMW_07391; 5'/3'-nucleotidase: STMMW_28901; 5'-nucleotidase / UDP-sugar diphosphatase: STMMW_05641.
- Xanthosine <=> Xanthine. Xanthosine + Orthophosphate <=> Xanthine + alpha-D-Ribose 1-phosphate (R02297, EC 2.4.2.1). Catalysed by purine-nucleoside phosphorylase: STMMW_24411; purine-nucleoside phosphorylase: STMMW_45121; purine/pyrimidine-nucleoside phosphorylase: STMMW_04611.
- Allantoate => (S)-Ureidoglycine. Allantoate + H2O <=> (S)-Ureidoglycine + Ammonia + CO2 (R02423, EC 3.5.3.9). Catalysed by allantoate deiminase: STMMW_05951.
- (S)-Ureidoglycine => (S)-Ureidoglycolate. (S)-Ureidoglycine + H2O <=> (S)-Ureidoglycolate + Ammonia (R05554, EC 3.5.3.26). Catalysed by (S)-ureidoglycine aminohydrolase: STMMW_05941.
- (S)-Ureidoglycolate <=> Urea + Glyoxylate. (S)-Ureidoglycolate <=> Glyoxylate + Urea (R00776, EC 4.3.2.3). Catalysed by ureidoglycolate lyase: STMMW_05851.
- (S)-Ureidoglycolate => Oxalureate. (S)-Ureidoglycolate + NAD+ <=> Oxalureate + NADH + H+ (R02935, EC 1.1.1.350). Catalysed by ureidoglycolate dehydrogenase (NAD+): STMMW_05961.
- Carbamoyl phosphate => HCO3- + Ammonia. ATP + Ammonia + HCO3- <=> ADP + Carbamoyl phosphate + H2O (R00150, EC 2.7.2.2). Catalysed by carbamate kinase: STMMW_06001, STMMW_44111.
- (S)-Ureidoglycolate => Oxalureate. (S)-Ureidoglycolate + NADP+ <=> Oxalureate + NADPH + H+ (R02936, EC 1.1.1.154). Catalysed by ureidoglycolate dehydrogenase (NAD+): STMMW_05961.
- P1,P4-Bis(5'-adenosyl)tetraphosphate => ADP. P1,P4-Bis(5'-adenosyl)tetraphosphate + H2O <=> 2 ADP (R00125, EC 3.6.1.41). Catalysed by bis(5'-nucleosyl)-tetraphosphatase (symmetrical): STMMW_00931.
- ATP => AMP. ATP + H2O <=> AMP + Diphosphate (R00087, EC 3.6.1.9). Catalysed by nucleoside triphosphate diphosphatase: STMMW_29171.
- ATP => 3',5'-Cyclic AMP. ATP <=> 3',5'-Cyclic AMP + Diphosphate (R00089, EC 4.6.1.1). Catalysed by adenylate cyclase, class 1: STMMW_39101.
- 3',5'-Cyclic AMP => AMP. 3',5'-Cyclic AMP + H2O <=> AMP (R00191, EC 3.1.4.53). Catalysed by 3',5'-cyclic-AMP phosphodiesterase: STMMW_31431.
- ATP => dATP. ATP + Formate <=> dATP + CO2 + H2O (R11634, EC 1.1.98.6). Catalysed by ribonucleoside-triphosphate reductase (formate): STMMW_43961.
- GMP => IMP. IMP + Ammonia + NADP+ <=> GMP + NADPH + H+ (R01134, EC 1.7.1.7). Catalysed by GMP reductase: STMMW_01471.
- GMP <=> Guanosine. ATP + Guanosine <=> ADP + GMP (R01228, EC 2.7.1.73). Catalysed by inosine kinase: STMMW_05611.
- Guanine => GMP. GMP + Diphosphate <=> Guanine + 5-Phospho-alpha-D-ribose 1-diphosphate (R01229, EC 2.4.2.22, 2.4.2.8). Catalysed by hypoxanthine phosphoribosyltransferase: STMMW_01761; xanthine phosphoribosyltransferase: STMMW_03281.
- dGTP => dGMP. dGTP + H2O <=> dGMP + Diphosphate (R01855, EC 3.6.1.-). Catalysed by XTP/dITP diphosphohydrolase: STMMW_30641.
- dGMP <=> Deoxyguanosine. dGMP + H2O <=> Deoxyguanosine + Orthophosphate (R01968, EC 3.1.3.5, 3.1.3.89). Catalysed by 5'-nucleotidase: STMMW_07391; 5'/3'-nucleotidase: STMMW_28901; 5'-nucleotidase: STMMW_20271; 5'-deoxynucleotidase: STMMW_23541; 5'-nucleotidase / UDP-sugar diphosphatase: STMMW_05641.
- dGMP <=> dGDP. ATP + dGMP <=> ADP + dGDP (R02090, EC 2.7.4.8). Catalysed by guanylate kinase: STMMW_37291.
- N6-Succino-2-amino-2'-deoxyadenylate => dZMP. N6-Succino-2-amino-2'-deoxyadenylate <=> dZMP + Fumarate (R12851, EC 4.3.2.2). Catalysed by adenylosuccinate lyase: STMMW_12421.
- dZMP => dZDP. dZMP + ATP <=> dZDP + ADP (R12852, EC 2.7.4.8). Catalysed by guanylate kinase: STMMW_37291.
- dZDP => dZTP. dZDP + ATP <=> dZTP + ADP (R12853, EC 2.7.4.6). Catalysed by nucleoside-diphosphate kinase: STMMW_25431.
- Deoxyguanosine <=> Guanine. Deoxyguanosine + Orthophosphate <=> Guanine + 2-Deoxy-D-ribose 1-phosphate (R01969, EC 2.4.2.1). Catalysed by purine-nucleoside phosphorylase: STMMW_24411; purine-nucleoside phosphorylase: STMMW_45121.
- dGTP => Deoxyguanosine. dGTP + H2O <=> Deoxyguanosine + Triphosphate (R01856, EC 3.1.5.1). Catalysed by dGTPase: STMMW_02141.
- GTP => GMP. GTP + H2O <=> GMP + Diphosphate (R00426, EC 3.6.1.9). Catalysed by nucleoside triphosphate diphosphatase: STMMW_29171.
- GTP => Guanosine 3'-diphosphate 5'-triphosphate. ATP + GTP <=> AMP + Guanosine 3'-diphosphate 5'-triphosphate (R00429, EC 2.7.6.5). Catalysed by GTP pyrophosphokinase: STMMW_29191; GTP diphosphokinase / guanosine-3',5'-bis(diphosphate) 3'-diphosphatase: STMMW_37311.
- Guanosine 3'-diphosphate 5'-triphosphate <=> Guanosine 3',5'-bis(diphosphate). Guanosine 3'-diphosphate 5'-triphosphate + H2O <=> Guanosine 3',5'-bis(diphosphate) + Orthophosphate (R03409, EC 3.6.1.11, 3.6.1.40). Catalysed by exopolyphosphatase / guanosine-5'-triphosphate,3'-diphosphate pyrophosphatase: STMMW_25191, STMMW_38891.
- Guanosine 3',5'-bis(diphosphate) <=> GDP. Guanosine 3',5'-bis(diphosphate) + H2O <=> GDP + Diphosphate (R00336, EC 3.1.7.2). Catalysed by GTP diphosphokinase / guanosine-3',5'-bis(diphosphate) 3'-diphosphatase: STMMW_37311.
- GTP => 3',5'-Cyclic GMP. GTP <=> 3',5'-Cyclic GMP + Diphosphate (R00434, EC 4.6.1.1). Catalysed by adenylate cyclase, class 1: STMMW_39101.
- GTP => dGTP. GTP + Formate <=> dGTP + CO2 + H2O (R11633, EC 1.1.98.6). Catalysed by ribonucleoside-triphosphate reductase (formate): STMMW_43961.
- ITP => IDP. ITP + H2O <=> IDP + Orthophosphate (R00719, EC 3.6.1.73). Catalysed by inosine/xanthosine triphosphatase: STMMW_45271.
- IDP <=> ITP. ATP + IDP <=> ADP + ITP (R00722, EC 2.7.4.6). Catalysed by nucleoside-diphosphate kinase: STMMW_25431.
- ITP => IMP. ITP + H2O <=> IMP + Diphosphate (R00720, EC 3.6.1.66). Catalysed by XTP/dITP diphosphohydrolase: STMMW_30641; nucleoside triphosphate diphosphatase: STMMW_29171.
- ADP-ribose => D-Ribose 5-phosphate. ADP-ribose + H2O <=> AMP + D-Ribose 5-phosphate (R01054, EC 3.6.1.13, 3.6.1.-). Catalysed by ADP-ribose diphosphatase: STMMW_31451; ADP compounds hydrolase: STMMW_34841.
- alpha-D-Ribose 1-phosphate <=> D-Ribose 5-phosphate (R01057, EC 5.4.2.2, 5.4.2.7). Catalysed by phosphoglucomutase: STMMW_07561; phosphopentomutase: STMMW_45111.
- XTP => Xanthosine 5'-phosphate. XTP + H2O <=> Xanthosine 5'-phosphate + Diphosphate (R02720, EC 3.6.1.66). Catalysed by XTP/dITP diphosphohydrolase: STMMW_30641.
- dIDP <=> dITP. ATP + dIDP <=> ADP + dITP (R03530, EC 2.7.4.6). Catalysed by nucleoside-diphosphate kinase: STMMW_25431.
- dITP => 2'-Deoxyinosine 5'-phosphate. dITP + H2O <=> 2'-Deoxyinosine 5'-phosphate + Diphosphate (R03531, EC 3.6.1.66). Catalysed by XTP/dITP diphosphohydrolase: STMMW_30641.
- 2',3'-Cyclic AMP => 3'-AMP. 2',3'-Cyclic AMP + H2O <=> 3'-AMP (R03537, EC 3.1.4.16). Catalysed by 2',3'-cyclic-nucleotide 2'-phosphodiesterase / 3'-nucleotidase: STMMW_43471.
- 3'-AMP => Adenosine. 3'-AMP + H2O <=> Adenosine + Orthophosphate (R01562, EC 3.1.3.6). Catalysed by 2',3'-cyclic-nucleotide 2'-phosphodiesterase / 3'-nucleotidase: STMMW_43471; 5'/3'-nucleotidase: STMMW_28901.
- 2',3'-Cyclic GMP => Guanosine 3'-phosphate. 2',3'-Cyclic GMP + H2O <=> Guanosine 3'-phosphate (R05135, EC 3.1.4.16). Catalysed by 2',3'-cyclic-nucleotide 2'-phosphodiesterase / 3'-nucleotidase: STMMW_43471.
- Guanosine 3'-phosphate => Guanosine. Guanosine 3'-phosphate + H2O <=> Guanosine + Orthophosphate (R02148, EC 3.1.3.6). Catalysed by 2',3'-cyclic-nucleotide 2'-phosphodiesterase / 3'-nucleotidase: STMMW_43471; 5'/3'-nucleotidase: STMMW_28901.
- Sulfate => Adenylyl sulfate. ATP + Sulfate <=> Diphosphate + Adenylyl sulfate (R00529, EC 2.7.7.4). Catalysed by sulfate adenylyltransferase subunit 1: STMMW_28971; sulfate adenylyltransferase subunit 2: STMMW_28981.
- Adenylyl sulfate => 3'-Phosphoadenylyl sulfate. ATP + Adenylyl sulfate <=> ADP + 3'-Phosphoadenylyl sulfate (R00509, EC 2.7.1.25). Catalysed by adenylylsulfate kinase: STMMW_28961.

Modules complete in this genome:
- De novo purine biosynthesis, PRPP + glutamine => IMP (M00048)
- Adenine ribonucleotide biosynthesis, IMP => ADP,ATP (M00049)
- Guanine ribonucleotide biosynthesis, IMP => GDP,GTP (M00050)
- Deoxyribonucleotide biosynthesis, ADP/GDP/CDP/UDP => dATP/dGTP/dCTP/dUTP (M00053)
- PRPP biosynthesis, ribose-5P => PRPP (M00005)
